# Metabolic pathways - Azonexus hydrophilus (part 1 of 7)
KEGG pathway ahv01100
Organism: Azonexus hydrophilus (Prokaryotes > Bacteria > Betaproteobacteria > Azonexus)
The steps and any description are KEGG's general ones. This genome's genes are matched to them by orthology.
Class: Pathway map

Fatty acid biosynthesis, elongation (module M00083, complete in this genome):
Step 1: Acetyl-[acyl-carrier protein] + Malonyl-[acyl-carrier protein] <=> Acetoacetyl-[acp]. Acetyl-[acyl-carrier protein] + Malonyl-[acyl-carrier protein] <=> Acetoacetyl-[acp] + CO2 + Acyl-carrier protein (R04355, EC 2.3.1.179, 2.3.1.41). Catalysed by 3-oxoacyl-[acyl-carrier-protein] synthase I: AADV58_01815; 3-oxoacyl-[acyl-carrier-protein] synthase II: AADV58_01875, fabF (AADV58_09660).
Step 2: Acetoacetyl-[acp] <=> (3R)-3-Hydroxybutanoyl-[acyl-carrier protein]. (3R)-3-Hydroxybutanoyl-[acyl-carrier protein] + NADP+ <=> Acetoacetyl-[acp] + NADPH + H+ (R04533, EC 1.1.1.100). Catalysed by 3-oxoacyl-[acyl-carrier protein] reductase: AADV58_00705, fabG (AADV58_01800), fabG (AADV58_09650).
Step 3: (3R)-3-Hydroxybutanoyl-[acyl-carrier protein] <=> But-2-enoyl-[acyl-carrier protein]. (3R)-3-Hydroxybutanoyl-[acyl-carrier protein] <=> But-2-enoyl-[acyl-carrier protein] + H2O (R04428, EC 4.2.1.59). Catalysed by 3-hydroxyacyl-[acyl-carrier-protein] dehydratase: fabZ (AADV58_10980).
Step 4: But-2-enoyl-[acyl-carrier protein] <=> Butyryl-[acp]. Butyryl-[acp] + NAD+ <=> But-2-enoyl-[acyl-carrier protein] + NADH + H+ (R04429, EC 1.3.1.9). Catalysed by enoyl-[acyl-carrier protein] reductase I: fabI (AADV58_09195), fabI (AADV58_13670). Alternatively: Butyryl-[acp] + NADP+ <=> But-2-enoyl-[acyl-carrier protein] + NADPH + H+ (R04430, EC 1.3.1.10). Catalysed by enoyl-[acyl-carrier protein] reductase I: fabI.
Step 5: Butyryl-[acp] + Malonyl-[acyl-carrier protein] <=> 3-Oxohexanoyl-[acp]. Butyryl-[acp] + Malonyl-[acyl-carrier protein] <=> 3-Oxohexanoyl-[acp] + CO2 + Acyl-carrier protein (R04952, EC 2.3.1.179, 2.3.1.41). Catalysed by 3-oxoacyl-[acyl-carrier-protein] synthase I: AADV58_01815; 3-oxoacyl-[acyl-carrier-protein] synthase II: AADV58_01875, fabF.
Step 6: 3-Oxohexanoyl-[acp] <=> (3R)-3-Hydroxyhexanoyl-[acyl-carrier protein]. (3R)-3-Hydroxyhexanoyl-[acyl-carrier protein] + NADP+ <=> 3-Oxohexanoyl-[acp] + NADPH + H+ (R04953, EC 1.1.1.100). Catalysed by 3-oxoacyl-[acyl-carrier protein] reductase: AADV58_00705, fabG.
Step 7: (3R)-3-Hydroxyhexanoyl-[acyl-carrier protein] <=> trans-Hex-2-enoyl-[acp]. (3R)-3-Hydroxyhexanoyl-[acyl-carrier protein] <=> trans-Hex-2-enoyl-[acp] + H2O (R04954, EC 4.2.1.59). Catalysed by 3-hydroxyacyl-[acyl-carrier-protein] dehydratase: fabZ.
Step 8: trans-Hex-2-enoyl-[acp] <=> Hexanoyl-[acp]. Hexanoyl-[acp] + NAD+ <=> trans-Hex-2-enoyl-[acp] + NADH + H+ (R04955, EC 1.3.1.9). Catalysed by enoyl-[acyl-carrier protein] reductase I: fabI. Alternatively: Hexanoyl-[acp] + NADP+ <=> trans-Hex-2-enoyl-[acp] + NADPH + H+ (R04956, EC 1.3.1.10). Catalysed by enoyl-[acyl-carrier protein] reductase I: fabI.
Step 9: Hexanoyl-[acp] + Malonyl-[acyl-carrier protein] <=> 3-Oxooctanoyl-[acp]. Hexanoyl-[acp] + Malonyl-[acyl-carrier protein] <=> 3-Oxooctanoyl-[acp] + CO2 + Acyl-carrier protein (R04957, EC 2.3.1.179, 2.3.1.41). Catalysed by 3-oxoacyl-[acyl-carrier-protein] synthase I: AADV58_01815; 3-oxoacyl-[acyl-carrier-protein] synthase II: AADV58_01875, fabF.
Step 10: 3-Oxooctanoyl-[acp] <=> (3R)-3-Hydroxyoctanoyl-[acyl-carrier protein]. (3R)-3-Hydroxyoctanoyl-[acyl-carrier protein] + NADP+ <=> 3-Oxooctanoyl-[acp] + NADPH + H+ (R04536, EC 1.1.1.100). Catalysed by 3-oxoacyl-[acyl-carrier protein] reductase: AADV58_00705, fabG.
Step 11: (3R)-3-Hydroxyoctanoyl-[acyl-carrier protein] <=> trans-Oct-2-enoyl-[acp]. (3R)-3-Hydroxyoctanoyl-[acyl-carrier protein] <=> trans-Oct-2-enoyl-[acp] + H2O (R04537, EC 4.2.1.59). Catalysed by 3-hydroxyacyl-[acyl-carrier-protein] dehydratase: fabZ.
Step 12: trans-Oct-2-enoyl-[acp] <=> Octanoyl-[acp]. Octanoyl-[acp] + NAD+ <=> trans-Oct-2-enoyl-[acp] + NADH + H+ (R04958, EC 1.3.1.9). Catalysed by enoyl-[acyl-carrier protein] reductase I: fabI. Alternatively: Octanoyl-[acp] + NADP+ <=> trans-Oct-2-enoyl-[acp] + NADPH + H+ (R04959, EC 1.3.1.10). Catalysed by enoyl-[acyl-carrier protein] reductase I: fabI.
Step 13: Octanoyl-[acp] + Malonyl-[acyl-carrier protein] <=> 3-Oxodecanoyl-[acp]. Octanoyl-[acp] + Malonyl-[acyl-carrier protein] <=> 3-Oxodecanoyl-[acp] + CO2 + Acyl-carrier protein (R04960, EC 2.3.1.179, 2.3.1.41). Catalysed by 3-oxoacyl-[acyl-carrier-protein] synthase I: AADV58_01815; 3-oxoacyl-[acyl-carrier-protein] synthase II: AADV58_01875, fabF.
Step 14: 3-Oxodecanoyl-[acp] <=> (3R)-3-Hydroxydecanoyl-[acyl-carrier protein]. (3R)-3-Hydroxydecanoyl-[acyl-carrier protein] + NADP+ <=> 3-Oxodecanoyl-[acp] + NADPH (R04534, EC 1.1.1.100). Catalysed by 3-oxoacyl-[acyl-carrier protein] reductase: AADV58_00705, fabG.
Step 15: (3R)-3-Hydroxydecanoyl-[acyl-carrier protein] <=> trans-Dec-2-enoyl-[acp]. (3R)-3-Hydroxydecanoyl-[acyl-carrier protein] <=> trans-Dec-2-enoyl-[acp] + H2O (R04535, EC 4.2.1.59). Catalysed by 3-hydroxyacyl-[acyl-carrier-protein] dehydratase: fabZ.
Step 16: trans-Dec-2-enoyl-[acp] <=> Decanoyl-[acp]. Decanoyl-[acp] + NAD+ <=> trans-Dec-2-enoyl-[acp] + NADH + H+ (R04961, EC 1.3.1.9). Catalysed by enoyl-[acyl-carrier protein] reductase I: fabI. Alternatively: Decanoyl-[acp] + NADP+ <=> trans-Dec-2-enoyl-[acp] + NADPH + H+ (R04962, EC 1.3.1.10). Catalysed by enoyl-[acyl-carrier protein] reductase I: fabI.
Step 17: Decanoyl-[acp] + Malonyl-[acyl-carrier protein] <=> 3-Oxododecanoyl-[acp]. Decanoyl-[acp] + Malonyl-[acyl-carrier protein] <=> 3-Oxododecanoyl-[acp] + CO2 + Acyl-carrier protein (R04963, EC 2.3.1.179, 2.3.1.41). Catalysed by 3-oxoacyl-[acyl-carrier-protein] synthase I: AADV58_01815; 3-oxoacyl-[acyl-carrier-protein] synthase II: AADV58_01875, fabF.
Step 18: 3-Oxododecanoyl-[acp] <=> (3R)-3-Hydroxydodecanoyl-[acyl-carrier protein]. (3R)-3-Hydroxydodecanoyl-[acyl-carrier protein] + NADP+ <=> 3-Oxododecanoyl-[acp] + NADPH + H+ (R04964, EC 1.1.1.100). Catalysed by 3-oxoacyl-[acyl-carrier protein] reductase: AADV58_00705, fabG.
Step 19: (3R)-3-Hydroxydodecanoyl-[acyl-carrier protein] <=> trans-Dodec-2-enoyl-[acp]. (3R)-3-Hydroxydodecanoyl-[acyl-carrier protein] <=> trans-Dodec-2-enoyl-[acp] + H2O (R04965, EC 4.2.1.59). Catalysed by 3-hydroxyacyl-[acyl-carrier-protein] dehydratase: fabZ.
Step 20: trans-Dodec-2-enoyl-[acp] <=> Dodecanoyl-[acyl-carrier protein]. Dodecanoyl-[acyl-carrier protein] + NAD+ <=> trans-Dodec-2-enoyl-[acp] + NADH + H+ (R04724, EC 1.3.1.9). Catalysed by enoyl-[acyl-carrier protein] reductase I: fabI. Alternatively: Dodecanoyl-[acyl-carrier protein] + NADP+ <=> trans-Dodec-2-enoyl-[acp] + NADPH + H+ (R04725, EC 1.3.1.10). Catalysed by enoyl-[acyl-carrier protein] reductase I: fabI.
Step 21: Dodecanoyl-[acyl-carrier protein] + Malonyl-[acyl-carrier protein] <=> 3-Oxotetradecanoyl-[acp]. Dodecanoyl-[acyl-carrier protein] + Malonyl-[acyl-carrier protein] <=> 3-Oxotetradecanoyl-[acp] + CO2 + Acyl-carrier protein (R04726, EC 2.3.1.179, 2.3.1.41). Catalysed by 3-oxoacyl-[acyl-carrier-protein] synthase I: AADV58_01815; 3-oxoacyl-[acyl-carrier-protein] synthase II: AADV58_01875, fabF.
Step 22: 3-Oxotetradecanoyl-[acp] <=> (3R)-3-Hydroxytetradecanoyl-[acyl-carrier protein]. (3R)-3-Hydroxytetradecanoyl-[acyl-carrier protein] + NADP+ <=> 3-Oxotetradecanoyl-[acp] + NADPH + H+ (R04566, EC 1.1.1.100). Catalysed by 3-oxoacyl-[acyl-carrier protein] reductase: AADV58_00705, fabG.
Step 23: (3R)-3-Hydroxytetradecanoyl-[acyl-carrier protein] <=> trans-Tetradec-2-enoyl-[acp]. (3R)-3-Hydroxytetradecanoyl-[acyl-carrier protein] <=> trans-Tetradec-2-enoyl-[acp] + H2O (R04568, EC 4.2.1.59). Catalysed by 3-hydroxyacyl-[acyl-carrier-protein] dehydratase: fabZ.
Step 24: trans-Tetradec-2-enoyl-[acp] <=> Tetradecanoyl-[acp]. Tetradecanoyl-[acp] + NAD+ <=> trans-Tetradec-2-enoyl-[acp] + NADH + H+ (R04966, EC 1.3.1.9). Catalysed by enoyl-[acyl-carrier protein] reductase I: fabI. Alternatively: Tetradecanoyl-[acp] + NADP+ <=> trans-Tetradec-2-enoyl-[acp] + NADPH + H+ (R04967, EC 1.3.1.10). Catalysed by enoyl-[acyl-carrier protein] reductase I: fabI.
Step 25: Tetradecanoyl-[acp] + Malonyl-[acyl-carrier protein] <=> 3-Oxohexadecanoyl-[acp]. Tetradecanoyl-[acp] + Malonyl-[acyl-carrier protein] <=> 3-Oxohexadecanoyl-[acp] + CO2 + Acyl-carrier protein (R04968, EC 2.3.1.179, 2.3.1.41). Catalysed by 3-oxoacyl-[acyl-carrier-protein] synthase I: AADV58_01815; 3-oxoacyl-[acyl-carrier-protein] synthase II: AADV58_01875, fabF.
Step 26: 3-Oxohexadecanoyl-[acp] <=> (3R)-3-Hydroxypalmitoyl-[acyl-carrier protein]. (3R)-3-Hydroxypalmitoyl-[acyl-carrier protein] + NADP+ <=> 3-Oxohexadecanoyl-[acp] + NADPH + H+ (R04543, EC 1.1.1.100). Catalysed by 3-oxoacyl-[acyl-carrier protein] reductase: AADV58_00705, fabG.
Step 27: (3R)-3-Hydroxypalmitoyl-[acyl-carrier protein] <=> trans-Hexadec-2-enoyl-[acp]. (3R)-3-Hydroxypalmitoyl-[acyl-carrier protein] <=> trans-Hexadec-2-enoyl-[acp] + H2O (R04544, EC 4.2.1.59). Catalysed by 3-hydroxyacyl-[acyl-carrier-protein] dehydratase: fabZ.
Step 28: trans-Hexadec-2-enoyl-[acp] <=> Hexadecanoyl-[acp]. Hexadecanoyl-[acp] + NAD+ <=> trans-Hexadec-2-enoyl-[acp] + NADH + H+ (R04969, EC 1.3.1.9). Catalysed by enoyl-[acyl-carrier protein] reductase I: fabI. Alternatively: Hexadecanoyl-[acp] + NADP+ <=> trans-Hexadec-2-enoyl-[acp] + NADPH + H+ (R04970, EC 1.3.1.10). Catalysed by enoyl-[acyl-carrier protein] reductase I: fabI.

beta-Oxidation (module M00087, complete in this genome):
Step 1: Palmitoyl-CoA <=> trans-Hexadec-2-enoyl-CoA. Palmitoyl-CoA + FAD <=> trans-Hexadec-2-enoyl-CoA + FADH2 (R01279, EC 1.3.99.-). Catalysed by acyl-CoA dehydrogenase: AADV58_08175.
Step 2: trans-Hexadec-2-enoyl-CoA <=> (S)-3-Hydroxyhexadecanoyl-CoA. (S)-3-Hydroxyhexadecanoyl-CoA <=> trans-Hexadec-2-enoyl-CoA + H2O (R04738, EC 4.2.1.17). Catalysed by enoyl-CoA hydratase: AADV58_00605, AADV58_15465; 3-hydroxyacyl-CoA dehydrogenase / enoyl-CoA hydratase / 3-hydroxybutyryl-CoA epimerase: AADV58_08185.
Step 3: (S)-3-Hydroxyhexadecanoyl-CoA <=> 3-Oxopalmitoyl-CoA. (S)-3-Hydroxyhexadecanoyl-CoA + NAD+ <=> 3-Oxopalmitoyl-CoA + NADH + H+ (R04737, EC 1.1.1.35). Catalysed by 3-hydroxyacyl-CoA dehydrogenase / enoyl-CoA hydratase / 3-hydroxybutyryl-CoA epimerase: AADV58_08185; 3-hydroxyacyl-CoA dehydrogenase: AADV58_08210.
Step 4: 3-Oxopalmitoyl-CoA <=> Tetradecanoyl-CoA + Acetyl-CoA. Tetradecanoyl-CoA + Acetyl-CoA <=> CoA + 3-Oxopalmitoyl-CoA (R03991, EC 2.3.1.16). Catalysed by acetyl-CoA acyltransferase: AADV58_08215.
Step 5: Tetradecanoyl-CoA <=> trans-Tetradec-2-enoyl-CoA. Tetradecanoyl-CoA + FAD <=> trans-Tetradec-2-enoyl-CoA + FADH2 (R03990, EC 1.3.99.-). Catalysed by acyl-CoA dehydrogenase: AADV58_08175.
Step 6: trans-Tetradec-2-enoyl-CoA <=> (S)-3-Hydroxytetradecanoyl-CoA. (S)-3-Hydroxytetradecanoyl-CoA <=> trans-Tetradec-2-enoyl-CoA + H2O (R04740, EC 4.2.1.17). Catalysed by enoyl-CoA hydratase: AADV58_00605, AADV58_15465; 3-hydroxyacyl-CoA dehydrogenase / enoyl-CoA hydratase / 3-hydroxybutyryl-CoA epimerase: AADV58_08185.
Step 7: (S)-3-Hydroxytetradecanoyl-CoA <=> 3-Oxotetradecanoyl-CoA. (S)-3-Hydroxytetradecanoyl-CoA + NAD+ <=> 3-Oxotetradecanoyl-CoA + NADH (R04739, EC 1.1.1.35). Catalysed by 3-hydroxyacyl-CoA dehydrogenase / enoyl-CoA hydratase / 3-hydroxybutyryl-CoA epimerase: AADV58_08185; 3-hydroxyacyl-CoA dehydrogenase: AADV58_08210.
Step 8: 3-Oxotetradecanoyl-CoA <=> Lauroyl-CoA + Acetyl-CoA. Lauroyl-CoA + Acetyl-CoA <=> CoA + 3-Oxotetradecanoyl-CoA (R03858, EC 2.3.1.16). Catalysed by acetyl-CoA acyltransferase: AADV58_08215.
Step 9: Lauroyl-CoA <=> 2-trans-Dodecenoyl-CoA. Lauroyl-CoA + FAD <=> 2-trans-Dodecenoyl-CoA + FADH2 (R03857, EC 1.3.99.-). Catalysed by acyl-CoA dehydrogenase: AADV58_08175.
Step 10: 2-trans-Dodecenoyl-CoA <=> (S)-3-Hydroxydodecanoyl-CoA. (S)-3-Hydroxydodecanoyl-CoA <=> 2-trans-Dodecenoyl-CoA + H2O (R04170, EC 4.2.1.17). Catalysed by enoyl-CoA hydratase: AADV58_00605, AADV58_15465; 3-hydroxyacyl-CoA dehydrogenase / enoyl-CoA hydratase / 3-hydroxybutyryl-CoA epimerase: AADV58_08185.
Step 11: (S)-3-Hydroxydodecanoyl-CoA <=> 3-Oxododecanoyl-CoA. (S)-3-Hydroxydodecanoyl-CoA + NAD+ <=> 3-Oxododecanoyl-CoA + NADH + H+ (R04741, EC 1.1.1.35). Catalysed by 3-hydroxyacyl-CoA dehydrogenase / enoyl-CoA hydratase / 3-hydroxybutyryl-CoA epimerase: AADV58_08185; 3-hydroxyacyl-CoA dehydrogenase: AADV58_08210.
Step 12: 3-Oxododecanoyl-CoA <=> Decanoyl-CoA + Acetyl-CoA. Decanoyl-CoA + Acetyl-CoA <=> CoA + 3-Oxododecanoyl-CoA (R04742, EC 2.3.1.16). Catalysed by acetyl-CoA acyltransferase: AADV58_08215.
Step 13: Decanoyl-CoA <=> trans-Dec-2-enoyl-CoA. Decanoyl-CoA + FAD <=> trans-Dec-2-enoyl-CoA + FADH2 (R04754, EC 1.3.99.-). Catalysed by acyl-CoA dehydrogenase: AADV58_08175.
Step 14: trans-Dec-2-enoyl-CoA <=> (S)-Hydroxydecanoyl-CoA. (S)-Hydroxydecanoyl-CoA <=> trans-Dec-2-enoyl-CoA + H2O (R04744, EC 4.2.1.17). Catalysed by enoyl-CoA hydratase: AADV58_00605, AADV58_15465; 3-hydroxyacyl-CoA dehydrogenase / enoyl-CoA hydratase / 3-hydroxybutyryl-CoA epimerase: AADV58_08185.
Step 15: (S)-Hydroxydecanoyl-CoA <=> 3-Oxodecanoyl-CoA. (S)-Hydroxydecanoyl-CoA + NAD+ <=> 3-Oxodecanoyl-CoA + NADH + H+ (R04743, EC 1.1.1.35). Catalysed by 3-hydroxyacyl-CoA dehydrogenase: AADV58_08210.
Step 16: 3-Oxodecanoyl-CoA <=> Octanoyl-CoA + Acetyl-CoA. Octanoyl-CoA + Acetyl-CoA <=> CoA + 3-Oxodecanoyl-CoA (R03778, EC 2.3.1.16). Catalysed by acetyl-CoA acyltransferase: AADV58_08215.
Step 17: Octanoyl-CoA <=> trans-Oct-2-enoyl-CoA. Octanoyl-CoA + FAD <=> trans-Oct-2-enoyl-CoA + FADH2 (R03777, EC 1.3.99.-). Catalysed by acyl-CoA dehydrogenase: AADV58_08175.
Step 18: trans-Oct-2-enoyl-CoA <=> (S)-3-Hydroxyoctanoyl-CoA. (S)-3-Hydroxyoctanoyl-CoA <=> trans-Oct-2-enoyl-CoA + H2O (R04746, EC 4.2.1.17). Catalysed by enoyl-CoA hydratase: AADV58_00605, AADV58_15465; 3-hydroxyacyl-CoA dehydrogenase / enoyl-CoA hydratase / 3-hydroxybutyryl-CoA epimerase: AADV58_08185.
Step 19: (S)-3-Hydroxyoctanoyl-CoA <=> 3-Oxooctanoyl-CoA. (S)-3-Hydroxyoctanoyl-CoA + NAD+ <=> 3-Oxooctanoyl-CoA + NADH + H+ (R04745, EC 1.1.1.35). Catalysed by 3-hydroxyacyl-CoA dehydrogenase / enoyl-CoA hydratase / 3-hydroxybutyryl-CoA epimerase: AADV58_08185; 3-hydroxyacyl-CoA dehydrogenase: AADV58_08210.
Step 20: 3-Oxooctanoyl-CoA <=> Hexanoyl-CoA + Acetyl-CoA. Hexanoyl-CoA + Acetyl-CoA <=> CoA + 3-Oxooctanoyl-CoA (R04747, EC 2.3.1.16). Catalysed by acetyl-CoA acyltransferase: AADV58_08215.
Step 21: Hexanoyl-CoA <=> trans-Hex-2-enoyl-CoA. Hexanoyl-CoA + FAD <=> trans-Hex-2-enoyl-CoA + FADH2 (R04751, EC 1.3.8.1, 1.3.99.-). Catalysed by butyryl-CoA dehydrogenase: AADV58_01050; acyl-CoA dehydrogenase: AADV58_08175.
Step 22: trans-Hex-2-enoyl-CoA <=> (S)-Hydroxyhexanoyl-CoA. (S)-Hydroxyhexanoyl-CoA <=> trans-Hex-2-enoyl-CoA + H2O (R04749, EC 4.2.1.17). Catalysed by enoyl-CoA hydratase: AADV58_00605, AADV58_15465; 3-hydroxyacyl-CoA dehydrogenase / enoyl-CoA hydratase / 3-hydroxybutyryl-CoA epimerase: AADV58_08185.
Step 23: (S)-Hydroxyhexanoyl-CoA <=> 3-Oxohexanoyl-CoA. (S)-Hydroxyhexanoyl-CoA + NAD+ <=> 3-Oxohexanoyl-CoA + NADH + H+ (R04748, EC 1.1.1.35). Catalysed by 3-hydroxyacyl-CoA dehydrogenase / enoyl-CoA hydratase / 3-hydroxybutyryl-CoA epimerase: AADV58_08185; 3-hydroxyacyl-CoA dehydrogenase: AADV58_08210.
Step 24: 3-Oxohexanoyl-CoA <=> Butanoyl-CoA + Acetyl-CoA. Acetyl-CoA + Butanoyl-CoA <=> CoA + 3-Oxohexanoyl-CoA (R01177, EC 2.3.1.16, 2.3.1.9). Catalysed by acetyl-CoA C-acetyltransferase: AADV58_01040, AADV58_07120, AADV58_08180; acetyl-CoA acyltransferase: AADV58_08215.
Step 25: Butanoyl-CoA <=> Crotonoyl-CoA. Butanoyl-CoA + FAD <=> FADH2 + Crotonoyl-CoA (R01175, EC 1.3.8.1, 1.3.99.-). Catalysed by butyryl-CoA dehydrogenase: AADV58_01050; acyl-CoA dehydrogenase: AADV58_08175.
Step 26: Crotonoyl-CoA <=> (S)-3-Hydroxybutanoyl-CoA. (S)-3-Hydroxybutanoyl-CoA <=> Crotonoyl-CoA + H2O (R03026, EC 4.2.1.17). Catalysed by enoyl-CoA hydratase: AADV58_00605, AADV58_15465; 3-hydroxyacyl-CoA dehydrogenase / enoyl-CoA hydratase / 3-hydroxybutyryl-CoA epimerase: AADV58_08185.
Step 27: (S)-3-Hydroxybutanoyl-CoA <=> Acetoacetyl-CoA. (S)-3-Hydroxybutanoyl-CoA + NAD+ <=> Acetoacetyl-CoA + NADH + H+ (R01975, EC 1.1.1.35). Catalysed by 3-hydroxyacyl-CoA dehydrogenase / enoyl-CoA hydratase / 3-hydroxybutyryl-CoA epimerase: AADV58_08185; 3-hydroxyacyl-CoA dehydrogenase: AADV58_08210.
Step 28: Acetoacetyl-CoA <=> Acetyl-CoA. 2 Acetyl-CoA <=> CoA + Acetoacetyl-CoA (R00238, EC 2.3.1.16, 2.3.1.9). Catalysed by acetyl-CoA C-acetyltransferase: AADV58_01040, AADV58_07120, AADV58_08180; acetyl-CoA acyltransferase: AADV58_08215.

Reductive pentose phosphate cycle (Calvin cycle) (module M00165, complete in this genome):
Step 1: CO2 + D-Ribulose 1,5-bisphosphate <=> 3-Phospho-D-glycerate. D-Ribulose 1,5-bisphosphate + CO2 + H2O <=> 2 3-Phospho-D-glycerate (R00024, EC 4.1.1.39). Catalysed by ribulose-bisphosphate carboxylase large chain: AADV58_04730.
Step 2: 3-Phospho-D-glycerate <=> 3-Phospho-D-glyceroyl phosphate. ATP + 3-Phospho-D-glycerate <=> ADP + 3-Phospho-D-glyceroyl phosphate (R01512, EC 2.7.2.3). Catalysed by phosphoglycerate kinase: AADV58_04810.
Step 3: 3-Phospho-D-glyceroyl phosphate <=> D-Glyceraldehyde 3-phosphate. D-Glyceraldehyde 3-phosphate + Orthophosphate + NAD+ <=> 3-Phospho-D-glyceroyl phosphate + NADH + H+ (R01061, EC 1.2.1.12). Catalysed by glyceraldehyde 3-phosphate dehydrogenase (phosphorylating): gap (AADV58_04770), gap (AADV58_04825).
Step 4: D-Glyceraldehyde 3-phosphate <=> Glycerone phosphate (R01015, EC 5.3.1.1). Catalysed by triosephosphate isomerase (TIM): tpiA (AADV58_14350).
Step 5: D-Glyceraldehyde 3-phosphate + Glycerone phosphate <=> D-Fructose 1,6-bisphosphate. D-Fructose 1,6-bisphosphate <=> Glycerone phosphate + D-Glyceraldehyde 3-phosphate (R01068, EC 4.1.2.13). Catalysed by fructose-bisphosphate aldolase, class II: fba (AADV58_04775), fba (AADV58_04795).
Step 6: D-Fructose 1,6-bisphosphate <=> D-Fructose 6-phosphate. D-Fructose 1,6-bisphosphate + H2O <=> D-Fructose 6-phosphate + Orthophosphate (R00762, EC 3.1.3.11). Catalysed by fructose-1,6-bisphosphatase I / sedoheptulose-1,7-bisphosphatase: AADV58_04755; fructose-1,6-bisphosphatase I: AADV58_04850.
Step 7: D-Fructose 6-phosphate + D-Glyceraldehyde 3-phosphate <=> D-Erythrose 4-phosphate + D-Xylulose 5-phosphate (R01067, EC 2.2.1.1). Catalysed by transketolase: tkt (AADV58_04765), tkt (AADV58_04830).
Step 8: D-Erythrose 4-phosphate + Glycerone phosphate <=> Sedoheptulose 1,7-bisphosphate. Sedoheptulose 1,7-bisphosphate <=> Glycerone phosphate + D-Erythrose 4-phosphate (R01829, EC 4.1.2.13). Catalysed by fructose-bisphosphate aldolase, class II: fba.
Step 9: From the product of step 7: D-Erythrose 4-phosphate + D-Fructose 6-phosphate <=> Sedoheptulose 7-phosphate + D-Glyceraldehyde 3-phosphate. Sedoheptulose 7-phosphate + D-Glyceraldehyde 3-phosphate <=> D-Erythrose 4-phosphate + D-Fructose 6-phosphate (R08575, EC 2.2.1.2). Catalysed by transaldolase: tal (AADV58_08135).
Step 10: From the product of step 8: Sedoheptulose 1,7-bisphosphate <=> Sedoheptulose 7-phosphate. Sedoheptulose 1,7-bisphosphate + H2O <=> Sedoheptulose 7-phosphate + Orthophosphate (R01845, EC 3.1.3.11, 3.1.3.37). Catalysed by fructose-1,6-bisphosphatase I / sedoheptulose-1,7-bisphosphatase: AADV58_04755.
Step 11: Sedoheptulose 7-phosphate + D-Glyceraldehyde 3-phosphate <=> D-Ribose 5-phosphate + D-Xylulose 5-phosphate (R01641, EC 2.2.1.1). Catalysed by transketolase: tkt.
Step 12: D-Ribose 5-phosphate <=> D-Ribulose 5-phosphate (R01056, EC 5.3.1.6). Catalysed by ribose 5-phosphate isomerase A: rpiA (AADV58_04900).
Step 13: From the product of step 11: D-Xylulose 5-phosphate <=> D-Ribulose 5-phosphate. D-Ribulose 5-phosphate <=> D-Xylulose 5-phosphate (R01529, EC 5.1.3.1). Catalysed by ribulose-phosphate 3-epimerase: rpe (AADV58_04780), rpe (AADV58_15600).
Step 14: D-Ribulose 5-phosphate <=> D-Ribulose 1,5-bisphosphate. ATP + D-Ribulose 5-phosphate <=> ADP + D-Ribulose 1,5-bisphosphate (R01523, EC 2.7.1.19). Catalysed by phosphoribulokinase: AADV58_04760.

Tetrahydrofolate biosynthesis, GTP => THF (module M00126, complete in this genome):
Step 1: GTP <=> Formamidopyrimidine nucleoside triphosphate. GTP + H2O <=> Formamidopyrimidine nucleoside triphosphate (R00428, EC 3.5.4.16). Catalysed by GTP cyclohydrolase IB: folE2 (AADV58_13820), folE2 (AADV58_15930).
Step 2: Formamidopyrimidine nucleoside triphosphate <=> 2,5-Diaminopyrimidine nucleoside triphosphate. Formamidopyrimidine nucleoside triphosphate + H2O <=> 2,5-Diaminopyrimidine nucleoside triphosphate + Formate (R05046, EC 3.5.4.16). Catalysed by GTP cyclohydrolase IB: folE2.
Step 3: 2,5-Diaminopyrimidine nucleoside triphosphate <=> 2,5-Diamino-6-(5'-triphosphoryl-3',4'-trihydroxy-2'-oxopentyl)-amino-4-oxopyrimidine (R05048, EC 3.5.4.16). Catalysed by GTP cyclohydrolase IB: folE2.
Step 4: 2,5-Diamino-6-(5'-triphosphoryl-3',4'-trihydroxy-2'-oxopentyl)-amino-4-oxopyrimidine <=> 7,8-Dihydroneopterin 3'-triphosphate. 7,8-Dihydroneopterin 3'-triphosphate + H2O <=> 2,5-Diamino-6-(5'-triphosphoryl-3',4'-trihydroxy-2'-oxopentyl)-amino-4-oxopyrimidine (R04639, EC 3.5.4.16). Catalysed by GTP cyclohydrolase IB: folE2.
Step 5: 7,8-Dihydroneopterin 3'-triphosphate <=> Dihydroneopterin phosphate. 7,8-Dihydroneopterin 3'-triphosphate + H2O <=> Dihydroneopterin phosphate + Diphosphate (R04638, EC 3.6.1.67). Catalysed by dihydroneopterin triphosphate diphosphatase: nudB (AADV58_04545).
Step 6: Dihydroneopterin phosphate <=> 7,8-Dihydroneopterin. Reaction R04621. No gene is listed for this step.
Step 7: 7,8-Dihydroneopterin <=> 6-(Hydroxymethyl)-7,8-dihydropterin. 7,8-Dihydroneopterin <=> Glycolaldehyde + 6-(Hydroxymethyl)-7,8-dihydropterin (R03504, EC 4.1.2.25). Catalysed by 7,8-dihydroneopterin aldolase/epimerase/oxygenase: AADV58_05180, AADV58_08155.
Step 8: 6-(Hydroxymethyl)-7,8-dihydropterin <=> 6-Hydroxymethyl-7,8-dihydropterin diphosphate. ATP + 6-(Hydroxymethyl)-7,8-dihydropterin <=> AMP + 6-Hydroxymethyl-7,8-dihydropterin diphosphate (R03503, EC 2.7.6.3). Catalysed by 2-amino-4-hydroxy-6-hydroxymethyldihydropteridine diphosphokinase: folK (AADV58_06955).
Step 9: From the product of step 7: 6-(Hydroxymethyl)-7,8-dihydropterin <=> Dihydropteroate. 6-(Hydroxymethyl)-7,8-dihydropterin + 4-Aminobenzoate <=> Dihydropteroate + H2O (R03066, EC 2.5.1.15). Catalysed by dihydropteroate synthase: folP (AADV58_14360).
Step 10: From the product of step 8: 6-Hydroxymethyl-7,8-dihydropterin diphosphate <=> Dihydropteroate. 6-Hydroxymethyl-7,8-dihydropterin diphosphate + 4-Aminobenzoate <=> Diphosphate + Dihydropteroate (R03067, EC 2.5.1.15). Catalysed by dihydropteroate synthase: folP.
Step 11: Dihydropteroate <=> Dihydrofolate. ATP + Dihydropteroate + L-Glutamate <=> ADP + Orthophosphate + Dihydrofolate (R02237, EC 6.3.2.12, 6.3.2.17). Catalysed by dihydrofolate synthase / folylpolyglutamate synthase: folC (AADV58_05715).
Step 12: Dihydrofolate <=> Tetrahydrofolate. Tetrahydrofolate + NAD+ <=> Dihydrofolate + NADH + H+ (R00936, EC 1.5.1.3). Catalysed by dihydrofolate reductase: AADV58_04360, AADV58_08160. Alternatively: Tetrahydrofolate + NADP+ <=> Dihydrofolate + NADPH + H+ (R00939, EC 1.5.1.3). Catalysed by dihydrofolate reductase: AADV58_04360, AADV58_08160.

Citrate cycle (TCA cycle, Krebs cycle) (module M00009, complete in this genome):
Step 1: Acetyl-CoA + Oxaloacetate <=> Citrate. Citrate + CoA <=> Acetyl-CoA + H2O + Oxaloacetate (R00351, EC 2.3.3.1). Catalysed by citrate synthase: gltA (AADV58_11920).
Step 2: Citrate <=> Isocitrate. Citrate <=> cis-Aconitate + H2O (R01325, EC 4.2.1.3). Catalysed by aconitate hydratase 2 / 2-methylisocitrate dehydratase: acnB (AADV58_08140). Then: Isocitrate <=> cis-Aconitate + H2O (R01900, EC 4.2.1.3). Catalysed by aconitate hydratase 2 / 2-methylisocitrate dehydratase: acnB. Alternatively: Citrate <=> Isocitrate (R01324, EC 4.2.1.3). Catalysed by aconitate hydratase 2 / 2-methylisocitrate dehydratase: acnB.
Step 3: Isocitrate <=> 2-Oxoglutarate. Isocitrate + NADP+ <=> Oxalosuccinate + NADPH + H+ (R01899, EC 1.1.1.42). Catalysed by isocitrate dehydrogenase: icd (AADV58_14095), AADV58_14100. Then: Oxalosuccinate <=> 2-Oxoglutarate + CO2 (R00268, EC 1.1.1.42). Catalysed by isocitrate dehydrogenase: icd, AADV58_14100. Alternatively: Isocitrate + NADP+ <=> 2-Oxoglutarate + CO2 + NADPH + H+ (R00267, EC 1.1.1.42). Catalysed by isocitrate dehydrogenase: icd, AADV58_14100.
Step 4: 2-Oxoglutarate + Enzyme N6-(lipoyl)lysine => [Dihydrolipoyllysine-residue succinyltransferase] S-succinyldihydrolipoyllysine. 2-Oxoglutarate + Thiamin diphosphate <=> 3-Carboxy-1-hydroxypropyl-ThPP + CO2 (R00621, EC 1.2.4.2). Catalysed by 2-oxoglutarate dehydrogenase E1 component: AADV58_11915. Then: 3-Carboxy-1-hydroxypropyl-ThPP + Enzyme N6-(lipoyl)lysine <=> [Dihydrolipoyllysine-residue succinyltransferase] S-succinyldihydrolipoyllysine + Thiamin diphosphate (R03316, EC 1.2.4.2). Catalysed by 2-oxoglutarate dehydrogenase E1 component: AADV58_11915. Alternatively: 2-Oxoglutarate + Enzyme N6-(lipoyl)lysine <=> [Dihydrolipoyllysine-residue succinyltransferase] S-succinyldihydrolipoyllysine + CO2 (R01700, EC 1.2.4.2). Catalysed by 2-oxoglutarate dehydrogenase E1 component: AADV58_11915.
Step 5: [Dihydrolipoyllysine-residue succinyltransferase] S-succinyldihydrolipoyllysine => Succinyl-CoA + Enzyme N6-(dihydrolipoyl)lysine. Succinyl-CoA + Enzyme N6-(dihydrolipoyl)lysine <=> CoA + [Dihydrolipoyllysine-residue succinyltransferase] S-succinyldihydrolipoyllysine (R02570, EC 2.3.1.61). Catalysed by 2-oxoglutarate dehydrogenase E2 component (dihydrolipoamide succinyltransferase): odhB (AADV58_11910).
Step 6: Enzyme N6-(dihydrolipoyl)lysine <=> Enzyme N6-(lipoyl)lysine. Enzyme N6-(dihydrolipoyl)lysine + NAD+ <=> Enzyme N6-(lipoyl)lysine + NADH + H+ (R07618, EC 1.8.1.4). Catalysed by dihydrolipoyl dehydrogenase: lpdA (AADV58_04080), lpdA (AADV58_11905).
Step 7: Succinyl-CoA <=> Succinate. ATP + Succinate + CoA <=> ADP + Orthophosphate + Succinyl-CoA (R00405, EC 6.2.1.5). Catalysed by succinyl-CoA synthetase alpha subunit: sucD (AADV58_15075); succinyl-CoA synthetase beta subunit: sucC (AADV58_15080).
Step 8: Succinate <=> Fumarate. Quinone + Succinate <=> Hydroquinone + Fumarate (R02164, EC 1.3.5.1). Catalysed by succinate dehydrogenase flavoprotein subunit: AADV58_10710; succinate dehydrogenase flavoprotein subunit: sdhA (AADV58_11935); succinate dehydrogenase iron-sulfur subunit: AADV58_11930; succinate dehydrogenase cytochrome b subunit: sdhC (AADV58_11945); succinate dehydrogenase membrane anchor subunit: sdhD (AADV58_11940); succinate dehydrogenase iron-sulfur subunit: AADV58_10715; succinate dehydrogenase subunit C: AADV58_10705.
Step 9: Fumarate <=> (S)-Malate. (S)-Malate <=> Fumarate + H2O (R01082, EC 4.2.1.2). Catalysed by fumarate hydratase, class I: AADV58_12405.
Step 10: (S)-Malate <=> Oxaloacetate. (S)-Malate + NAD+ <=> Oxaloacetate + NADH + H+ (R00342, EC 1.1.1.37). Catalysed by malate dehydrogenase: AADV58_11955.

Valine/isoleucine biosynthesis, pyruvate => valine / 2-oxobutanoate => isoleucine (module M00019, complete in this genome):
Step 1: Pyruvate <=> (S)-2-Acetolactate. (S)-2-Acetolactate + CO2 <=> 2 Pyruvate (R00226, EC 2.2.1.6). Catalysed by acetolactate synthase I/II/III large subunit: ilvB (AADV58_12005), ilvB (AADV58_13880); acetolactate synthase I/III small subunit: ilvN (AADV58_12010), ilvN (AADV58_13875).
Step 2: (S)-2-Acetolactate <=> 3-Hydroxy-3-methyl-2-oxobutanoic acid (R05071, EC 1.1.1.86). Catalysed by ketol-acid reductoisomerase: ilvC (AADV58_13870).
Step 3: 3-Hydroxy-3-methyl-2-oxobutanoic acid => (R)-2,3-Dihydroxy-3-methylbutanoate. (R)-2,3-Dihydroxy-3-methylbutanoate + NADP+ <=> 3-Hydroxy-3-methyl-2-oxobutanoic acid + NADPH + H+ (R04440, EC 1.1.1.86). Catalysed by ketol-acid reductoisomerase: ilvC.
Alternative to steps 2-3: (S)-2-Acetolactate => (R)-2,3-Dihydroxy-3-methylbutanoate. (R)-2,3-Dihydroxy-3-methylbutanoate + NADP+ <=> (S)-2-Acetolactate + NADPH + H+ (R04439, EC 1.1.1.86). Catalysed by ketol-acid reductoisomerase: ilvC.
Step 4: (R)-2,3-Dihydroxy-3-methylbutanoate <=> 3-Methyl-2-oxobutanoic acid. (R)-2,3-Dihydroxy-3-methylbutanoate <=> 3-Methyl-2-oxobutanoic acid + H2O (R04441, EC 4.2.1.9). Catalysed by dihydroxy-acid dehydratase: ilvD (AADV58_00030).
Step 5: 3-Methyl-2-oxobutanoic acid <=> L-Valine. L-Valine + 2-Oxoglutarate <=> 3-Methyl-2-oxobutanoic acid + L-Glutamate (R01214, EC 2.6.1.42). Catalysed by branched-chain amino acid aminotransferase: AADV58_06095.
Step 6: New starting compound: 2-Oxobutanoate <=> (S)-2-Aceto-2-hydroxybutanoate. Pyruvate + 2-Oxobutanoate <=> (S)-2-Aceto-2-hydroxybutanoate + CO2 (R08648, EC 2.2.1.6). Catalysed by acetolactate synthase I/II/III large subunit: ilvB; acetolactate synthase I/III small subunit: ilvN.
Step 7: (S)-2-Aceto-2-hydroxybutanoate <=> (R)-3-Hydroxy-3-methyl-2-oxopentanoate (R05069, EC 1.1.1.86). Catalysed by ketol-acid reductoisomerase: ilvC.
